One subsystem of Path2Models BMID000000141441, a genome-scale metabolic model of Lactobacillus plantarum (strain ST-III): 14 reactions and 13 genes.
The model assigns no subsystems; reactions are grouped by the KEGG pathway of their KEGG reaction, so a group may be only a fragment of its pathway. Arrows are two-way because the pipeline did not curate directions.

- D-fructofuranose 1,6-bisphosphate(4-) <-> D-glyceraldehyde 3-phosphate + glycerone phosphate in the intracellular. D-fructose-1,6-bisphosphate D-glyceraldehyde-3-phosphate-lyase (glycerone-phosphate-forming) (EC 4.1.2.13), encoded by LPST_C0275.
- H(+) + NADH(2-) + 3-phosphonato-D-glyceroyl phosphate(4-) <-> D-glyceraldehyde 3-phosphate + NAD(+) + phosphate in the intracellular. D-glyceraldehyde-3-phosphate:NAD+ oxidoreductase (phosphorylating) (EC 1.2.1.12, 1.2.1.13, 1.2.1.59), encoded by LPST_C0614.
- glycerone phosphate <-> D-glyceraldehyde 3-phosphate in the intracellular. D-glyceraldehyde-3-phosphate aldose-ketose-isomerase (EC 5.3.1.1), encoded by LPST_C0616.
- sedoheptulose 7-phosphate(2-) + D-glyceraldehyde 3-phosphate <-> D-xylulose 5-phosphate(2-) + D-ribose 5-phosphate in the intracellular. Sedoheptulose-7-phosphate:D-glyceraldehyde-3-phosphate glycolaldehyde transferase (EC 2.2.1.1), encoded by LPST_C0868 or LPST_C2888.
- D-ribulose 5-phosphate(2-) <-> D-ribose 5-phosphate in the intracellular. D-ribose-5-phosphate aldose-ketose-isomerase (EC 5.3.1.20, 5.3.1.6), encoded by LPST_C0298 or LPST_C0502.
- D-xylulose 5-phosphate(2-) <-> D-ribulose 5-phosphate(2-) in the intracellular. D-Ribulose-5-phosphate 3-epimerase (EC 5.1.3.1), encoded by LPST_C1286.
- D-xylulose 5-phosphate(2-) + D-erythrose 4-phosphate(2-) <-> D-glyceraldehyde 3-phosphate + beta-D-fructofuranose 6-phosphate(2-) in the intracellular. D-Fructose 6-phosphate:D-glyceraldehyde-3-phosphate glycolaldehyde transferase (EC 2.2.1.1), encoded by LPST_C0868 or LPST_C2888.
- H(+) + 3-phosphonato-D-glyceroyl phosphate(4-) + NADPH <-> NADP(+) + D-glyceraldehyde 3-phosphate + phosphate in the intracellular. D-glyceraldehyde-3-phosphate:NADP+ oxidoreductase (phosphorylating) (EC 1.2.1.13, 1.2.1.59), encoded by LPST_C0614.
- H2O + D-fructofuranose 1,6-bisphosphate(4-) <-> beta-D-fructofuranose 6-phosphate(2-) + phosphate in the intracellular. D-Fructose-1,6-bisphosphate 1-phosphohydrolase (EC 3.1.3.11), encoded by LPST_C1524.
- NAD(+) + (S)-malate <-> NADH(2-) + CO(2) + pyruvate in the intracellular. (S)-malate:NAD+ oxidoreductase (decarboxylating) (EC 1.1.1.38, 1.1.1.39, 1.1.1.40, 4.1.1.3), encoded by LPST_C0885 or LPST_C0897.
- CO(2) + ADP + phosphoenolpyruvate <-> ATP + oxaloacetate in the intracellular. ATP:oxaloacetate carboxy-lyase (transphosphorylating;phosphoenolpyruvate-forming) (EC 4.1.1.49), encoded by LPST_C2797.
- H(+) + oxaloacetate + phosphate <-> CO(2) + H2O + phosphoenolpyruvate in the intracellular. phosphate:oxaloacetate carboxy-lyase (adding phosphate;phosphoenolpyruvate-forming) (EC 4.1.1.31), encoded by LPST_C2797.
- D-erythrose 4-phosphate(2-) + glycerone phosphate <-> sedoheptulose 1,7-bisphosphate(4-) in the intracellular. Sedoheptulose 1,7-bisphosphate D-glyceraldehyde-3-phosphate-lyase (EC 4.1.2.-, 4.1.2.13), encoded by LPST_C0275.
- 3-phosphonato-D-glyceroyl phosphate(4-) + ADP <-> 3-phospho-D-glycerate + ATP in the intracellular. ATP:3-phospho-D-glycerate 1-phosphotransferase (EC 2.7.2.3), encoded by LPST_C0615.

Subsystem: Carbon fixation in photosynthetic organisms